1867846.3 (emmamglass/ProbioticsAndWomensHealth): Streptomycin biosynthesis
Organism: Legionella clemsonensis
8 reactions and 12 genes.
The model file names no subsystems; reactions are grouped by the subsystem or pathway that their identifiers have in BiGG, VMH, KEGG or MetaCyc, so a group may be only a fragment of its pathway.
Gene identifiers with a prefix, such as lcd:clem_03070, appear to be sequence matches in KEGG and can belong to other species.

reaction | equation | compartment | EC | gene rule | PMID
ATP:streptomycin 6-phosphotransferase | Streptomycin + ATP ⇌ Streptomycin 6-phosphate + ADP + H+ | cytosol | 2.7.1.72 | lcd:clem_03070 | -
Dttp:Alpha-D-Glucose-1-Phosphate Thymidylyltransferase | Glucose-1-phosphate + TTP ⇌ PPi + dTDPglucose | cytosol | 2.7.7.24 | lcd:clem_09525 or xyl:ET495_09035 | -
Dtdp-Glucose 4,6-Dehydratase | dTDPglucose → dTDP-4-oxo-6-deoxy-D-glucose + H2O | cytosol | 4.2.1.46 | lcd:clem_01025 or lcd:clem_09415 | -
dTDP-4-dehydro-6-deoxy-D-glucose 3,5-epimerase | dTDP-4-oxo-6-deoxy-D-glucose ⇌ dTDP-4-oxo-L-rhamnose | cytosol | 5.1.3.13 | lcd:clem_09275 | -
Dtdp-4-Dehydrorhamnose Reductase | dTDP-4-oxo-L-rhamnose + NADPH + H+ ⇌ dTDP-rhamnose + NADP | cytosol | 1.1.1.133 | lcd:clem_09410 | -
Myo-Inositol-1(Or 4)-Monophosphatase | Inositol 3-phosphate + H2O → Phosphate + L-Inositol | cytosol | 3.1.3.25 | lcd:clem_04350 | -
myo-Inositol:NAD+ 2-oxidoreductase | L-Inositol + NAD ⇌ 2-Inosose + NADH + H+ | cytosol | 1.1.1.18 | rot:FIV09_18565 or flh:EJ997_11845 or abas:ACPOL_4885 | -
Hexokinase | ATP + D-Glucose ⇌ ADP + H+ + D-glucose-6-phosphate | cytosol | 2.7.1.1, 2.7.1.2 | lcd:clem_07310 | -